# Arginine biosynthesis - Leifsonia xyli subsp. cynodontis DSM 46306
KEGG pathway lxy00220
Organism: Leifsonia xyli subsp. cynodontis DSM 46306 (Prokaryotes > Bacteria > Actinomycetota > Leifsonia)
The steps and any description are KEGG's general ones. This genome's genes are matched to them by orthology.
Class: Metabolism > Amino acid metabolism

Ornithine biosynthesis, glutamate => ornithine (module M00028, complete in this genome)
1) L-Glutamate => N-Acetyl-L-glutamate. Acetyl-CoA + L-Glutamate <=> CoA + N-Acetyl-L-glutamate (R00259, EC 2.3.1.1). Catalysed by amino-acid N-acetyltransferase: O159_03310; glutamate N-acetyltransferase / amino-acid N-acetyltransferase: O159_21610.
2) N-Acetyl-L-glutamate => N-Acetyl-L-glutamate 5-phosphate. ATP + N-Acetyl-L-glutamate <=> ADP + N-Acetyl-L-glutamate 5-phosphate (R02649, EC 2.7.2.8). Catalysed by acetylglutamate kinase: O159_21600.
3) N-Acetyl-L-glutamate 5-phosphate => N-Acetyl-L-glutamate 5-semialdehyde. N-Acetyl-L-glutamate 5-semialdehyde + Orthophosphate + NADP+ <=> N-Acetyl-L-glutamate 5-phosphate + NADPH + H+ (R03443, EC 1.2.1.38). Catalysed by N-acetyl-gamma-glutamyl-phosphate reductase: O159_21620.
4) N-Acetyl-L-glutamate 5-semialdehyde => N-Acetylornithine. N-Acetylornithine + 2-Oxoglutarate <=> N-Acetyl-L-glutamate 5-semialdehyde + L-Glutamate (R02283, EC 2.6.1.11). Catalysed by acetylornithine/N-succinyldiaminopimelate aminotransferase: O159_21590.
5) N-Acetylornithine <=> L-Ornithine. N-Acetylornithine + L-Glutamate <=> L-Ornithine + N-Acetyl-L-glutamate (R02282, EC 2.3.1.35). Catalysed by glutamate N-acetyltransferase / amino-acid N-acetyltransferase: O159_21610.

Arginine biosynthesis, ornithine => arginine (module M00844, complete in this genome)
1) Carbamoyl phosphate + L-Ornithine => L-Citrulline. Carbamoyl phosphate + L-Ornithine <=> Orthophosphate + L-Citrulline (R01398, EC 2.1.3.3). Catalysed by ornithine carbamoyltransferase: O159_09540, O159_21580.
2) L-Citrulline + L-Aspartate => N-(L-Arginino)succinate. ATP + L-Citrulline + L-Aspartate <=> AMP + Diphosphate + N-(L-Arginino)succinate (R01954, EC 6.3.4.5). Catalysed by argininosuccinate synthase: O159_01950.
3) N-(L-Arginino)succinate => L-Arginine + Fumarate. N-(L-Arginino)succinate <=> Fumarate + L-Arginine (R01086, EC 4.3.2.1). Catalysed by argininosuccinate lyase: O159_21570.

Further reactions
- Ammonia => L-Glutamine. ATP + L-Glutamate + Ammonia <=> ADP + Orthophosphate + L-Glutamine (R00253, EC 6.3.1.2). Catalysed by glutamine synthetase: O159_15830, O159_15870.
- Ammonia <=> Carbamoyl phosphate. ATP + Ammonia + HCO3- <=> ADP + Carbamoyl phosphate + H2O (R00150, EC 2.7.2.2). Catalysed by carbamate kinase: O159_09530.
- L-Glutamate <=> Ammonia. L-Glutamate + NADP+ + H2O <=> 2-Oxoglutarate + Ammonia + NADPH + H+ (R00248, EC 1.4.1.4). Catalysed by glutamate dehydrogenase (NADP+): O159_13080.
- L-Arginine <=> L-Citrulline. L-Arginine + H2O <=> L-Citrulline + Ammonia (R00552, EC 3.5.3.6). Catalysed by arginine deiminase: O159_09550.
- L-Glutamine => Ammonia. L-Glutamine + H2O <=> L-Glutamate + Ammonia (R00256, EC 3.5.1.2). Catalysed by phosphoribosylformylglycinamidine synthase subunit PurQ / glutaminase: O159_27170.

Modules complete in this genome
- Ornithine biosynthesis, glutamate => ornithine (M00028)
- Arginine biosynthesis, ornithine => arginine (M00844)
